Metabolic pathways - Mannheimia sp. USDA-ARS-USMARC-1261 (part 1 of 6)
KEGG pathway mvr01100
Organism: Mannheimia sp. USDA-ARS-USMARC-1261 (Prokaryotes > Bacteria > other Gammaproteobacteria > Mannheimia)
Projected from a reference pathway through KEGG orthologs, so not all of it need apply to this organism.
Class: Pathway map

Fatty acid biosynthesis, elongation (module M00083, complete in this genome):
1) Acetyl-[acyl-carrier protein] + Malonyl-[acyl-carrier protein] <=> Acetoacetyl-[acp]. Acetyl-[acyl-carrier protein] + Malonyl-[acyl-carrier protein] <=> Acetoacetyl-[acp] + CO2 + Acyl-carrier protein (R04355, EC 2.3.1.41). Catalysed by 3-oxoacyl-[acyl-carrier-protein] synthase I: X781_5730.
2) Acetoacetyl-[acp] <=> (3R)-3-Hydroxybutanoyl-[acyl-carrier protein]. (3R)-3-Hydroxybutanoyl-[acyl-carrier protein] + NADP+ <=> Acetoacetyl-[acp] + NADPH + H+ (R04533, EC 1.1.1.100). Catalysed by 3-oxoacyl-[acyl-carrier protein] reductase: X781_21070.
3) (3R)-3-Hydroxybutanoyl-[acyl-carrier protein] <=> But-2-enoyl-[acyl-carrier protein]. (3R)-3-Hydroxybutanoyl-[acyl-carrier protein] <=> But-2-enoyl-[acyl-carrier protein] + H2O (R04428, EC 4.2.1.59). Catalysed by 3-hydroxyacyl-[acyl-carrier protein] dehydratase / trans-2-decenoyl-[acyl-carrier protein] isomerase: X781_21660; 3-hydroxyacyl-[acyl-carrier-protein] dehydratase: X781_14270.
4) But-2-enoyl-[acyl-carrier protein] <=> Butyryl-[acp]. Butyryl-[acp] + NAD+ <=> But-2-enoyl-[acyl-carrier protein] + NADH + H+ (R04429, EC 1.3.1.9). Catalysed by enoyl-[acyl-carrier protein] reductase I: X781_11320. Alternatively: Butyryl-[acp] + NADP+ <=> But-2-enoyl-[acyl-carrier protein] + NADPH + H+ (R04430, EC 1.3.1.10). Catalysed by enoyl-[acyl-carrier protein] reductase I: X781_11320.
5) Butyryl-[acp] + Malonyl-[acyl-carrier protein] <=> 3-Oxohexanoyl-[acp]. Butyryl-[acp] + Malonyl-[acyl-carrier protein] <=> 3-Oxohexanoyl-[acp] + CO2 + Acyl-carrier protein (R04952, EC 2.3.1.41). Catalysed by 3-oxoacyl-[acyl-carrier-protein] synthase I: X781_5730.
6) 3-Oxohexanoyl-[acp] <=> (3R)-3-Hydroxyhexanoyl-[acyl-carrier protein]. (3R)-3-Hydroxyhexanoyl-[acyl-carrier protein] + NADP+ <=> 3-Oxohexanoyl-[acp] + NADPH + H+ (R04953, EC 1.1.1.100). Catalysed by 3-oxoacyl-[acyl-carrier protein] reductase: X781_21070.
7) (3R)-3-Hydroxyhexanoyl-[acyl-carrier protein] <=> trans-Hex-2-enoyl-[acp]. (3R)-3-Hydroxyhexanoyl-[acyl-carrier protein] <=> trans-Hex-2-enoyl-[acp] + H2O (R04954, EC 4.2.1.59). Catalysed by 3-hydroxyacyl-[acyl-carrier protein] dehydratase / trans-2-decenoyl-[acyl-carrier protein] isomerase: X781_21660; 3-hydroxyacyl-[acyl-carrier-protein] dehydratase: X781_14270.
8) trans-Hex-2-enoyl-[acp] <=> Hexanoyl-[acp]. Hexanoyl-[acp] + NAD+ <=> trans-Hex-2-enoyl-[acp] + NADH + H+ (R04955, EC 1.3.1.9). Catalysed by enoyl-[acyl-carrier protein] reductase I: X781_11320. Alternatively: Hexanoyl-[acp] + NADP+ <=> trans-Hex-2-enoyl-[acp] + NADPH + H+ (R04956, EC 1.3.1.10). Catalysed by enoyl-[acyl-carrier protein] reductase I: X781_11320.
9) Hexanoyl-[acp] + Malonyl-[acyl-carrier protein] <=> 3-Oxooctanoyl-[acp]. Hexanoyl-[acp] + Malonyl-[acyl-carrier protein] <=> 3-Oxooctanoyl-[acp] + CO2 + Acyl-carrier protein (R04957, EC 2.3.1.41). Catalysed by 3-oxoacyl-[acyl-carrier-protein] synthase I: X781_5730.
10) 3-Oxooctanoyl-[acp] <=> (3R)-3-Hydroxyoctanoyl-[acyl-carrier protein]. (3R)-3-Hydroxyoctanoyl-[acyl-carrier protein] + NADP+ <=> 3-Oxooctanoyl-[acp] + NADPH + H+ (R04536, EC 1.1.1.100). Catalysed by 3-oxoacyl-[acyl-carrier protein] reductase: X781_21070.
11) (3R)-3-Hydroxyoctanoyl-[acyl-carrier protein] <=> trans-Oct-2-enoyl-[acp]. (3R)-3-Hydroxyoctanoyl-[acyl-carrier protein] <=> trans-Oct-2-enoyl-[acp] + H2O (R04537, EC 4.2.1.59). Catalysed by 3-hydroxyacyl-[acyl-carrier protein] dehydratase / trans-2-decenoyl-[acyl-carrier protein] isomerase: X781_21660; 3-hydroxyacyl-[acyl-carrier-protein] dehydratase: X781_14270.
12) trans-Oct-2-enoyl-[acp] <=> Octanoyl-[acp]. Octanoyl-[acp] + NAD+ <=> trans-Oct-2-enoyl-[acp] + NADH + H+ (R04958, EC 1.3.1.9). Catalysed by enoyl-[acyl-carrier protein] reductase I: X781_11320. Alternatively: Octanoyl-[acp] + NADP+ <=> trans-Oct-2-enoyl-[acp] + NADPH + H+ (R04959, EC 1.3.1.10). Catalysed by enoyl-[acyl-carrier protein] reductase I: X781_11320.
13) Octanoyl-[acp] + Malonyl-[acyl-carrier protein] <=> 3-Oxodecanoyl-[acp]. Octanoyl-[acp] + Malonyl-[acyl-carrier protein] <=> 3-Oxodecanoyl-[acp] + CO2 + Acyl-carrier protein (R04960, EC 2.3.1.41). Catalysed by 3-oxoacyl-[acyl-carrier-protein] synthase I: X781_5730.
14) 3-Oxodecanoyl-[acp] <=> (3R)-3-Hydroxydecanoyl-[acyl-carrier protein]. (3R)-3-Hydroxydecanoyl-[acyl-carrier protein] + NADP+ <=> 3-Oxodecanoyl-[acp] + NADPH (R04534, EC 1.1.1.100). Catalysed by 3-oxoacyl-[acyl-carrier protein] reductase: X781_21070.
15) (3R)-3-Hydroxydecanoyl-[acyl-carrier protein] <=> trans-Dec-2-enoyl-[acp]. (3R)-3-Hydroxydecanoyl-[acyl-carrier protein] <=> trans-Dec-2-enoyl-[acp] + H2O (R04535, EC 4.2.1.59). Catalysed by 3-hydroxyacyl-[acyl-carrier protein] dehydratase / trans-2-decenoyl-[acyl-carrier protein] isomerase: X781_21660; 3-hydroxyacyl-[acyl-carrier-protein] dehydratase: X781_14270.
16) trans-Dec-2-enoyl-[acp] <=> Decanoyl-[acp]. Decanoyl-[acp] + NAD+ <=> trans-Dec-2-enoyl-[acp] + NADH + H+ (R04961, EC 1.3.1.9). Catalysed by enoyl-[acyl-carrier protein] reductase I: X781_11320. Alternatively: Decanoyl-[acp] + NADP+ <=> trans-Dec-2-enoyl-[acp] + NADPH + H+ (R04962, EC 1.3.1.10). Catalysed by enoyl-[acyl-carrier protein] reductase I: X781_11320.
17) Decanoyl-[acp] + Malonyl-[acyl-carrier protein] <=> 3-Oxododecanoyl-[acp]. Decanoyl-[acp] + Malonyl-[acyl-carrier protein] <=> 3-Oxododecanoyl-[acp] + CO2 + Acyl-carrier protein (R04963, EC 2.3.1.41). Catalysed by 3-oxoacyl-[acyl-carrier-protein] synthase I: X781_5730.
18) 3-Oxododecanoyl-[acp] <=> (3R)-3-Hydroxydodecanoyl-[acyl-carrier protein]. (3R)-3-Hydroxydodecanoyl-[acyl-carrier protein] + NADP+ <=> 3-Oxododecanoyl-[acp] + NADPH + H+ (R04964, EC 1.1.1.100). Catalysed by 3-oxoacyl-[acyl-carrier protein] reductase: X781_21070.
19) (3R)-3-Hydroxydodecanoyl-[acyl-carrier protein] <=> trans-Dodec-2-enoyl-[acp]. (3R)-3-Hydroxydodecanoyl-[acyl-carrier protein] <=> trans-Dodec-2-enoyl-[acp] + H2O (R04965, EC 4.2.1.59). Catalysed by 3-hydroxyacyl-[acyl-carrier protein] dehydratase / trans-2-decenoyl-[acyl-carrier protein] isomerase: X781_21660; 3-hydroxyacyl-[acyl-carrier-protein] dehydratase: X781_14270.
20) trans-Dodec-2-enoyl-[acp] <=> Dodecanoyl-[acyl-carrier protein]. Dodecanoyl-[acyl-carrier protein] + NAD+ <=> trans-Dodec-2-enoyl-[acp] + NADH + H+ (R04724, EC 1.3.1.9). Catalysed by enoyl-[acyl-carrier protein] reductase I: X781_11320. Alternatively: Dodecanoyl-[acyl-carrier protein] + NADP+ <=> trans-Dodec-2-enoyl-[acp] + NADPH + H+ (R04725, EC 1.3.1.10). Catalysed by enoyl-[acyl-carrier protein] reductase I: X781_11320.
21) Dodecanoyl-[acyl-carrier protein] + Malonyl-[acyl-carrier protein] <=> 3-Oxotetradecanoyl-[acp]. Dodecanoyl-[acyl-carrier protein] + Malonyl-[acyl-carrier protein] <=> 3-Oxotetradecanoyl-[acp] + CO2 + Acyl-carrier protein (R04726, EC 2.3.1.41). Catalysed by 3-oxoacyl-[acyl-carrier-protein] synthase I: X781_5730.
22) 3-Oxotetradecanoyl-[acp] <=> (3R)-3-Hydroxytetradecanoyl-[acyl-carrier protein]. (3R)-3-Hydroxytetradecanoyl-[acyl-carrier protein] + NADP+ <=> 3-Oxotetradecanoyl-[acp] + NADPH + H+ (R04566, EC 1.1.1.100). Catalysed by 3-oxoacyl-[acyl-carrier protein] reductase: X781_21070.
23) (3R)-3-Hydroxytetradecanoyl-[acyl-carrier protein] <=> trans-Tetradec-2-enoyl-[acp]. (3R)-3-Hydroxytetradecanoyl-[acyl-carrier protein] <=> trans-Tetradec-2-enoyl-[acp] + H2O (R04568, EC 4.2.1.59). Catalysed by 3-hydroxyacyl-[acyl-carrier protein] dehydratase / trans-2-decenoyl-[acyl-carrier protein] isomerase: X781_21660; 3-hydroxyacyl-[acyl-carrier-protein] dehydratase: X781_14270.
24) trans-Tetradec-2-enoyl-[acp] <=> Tetradecanoyl-[acp]. Tetradecanoyl-[acp] + NAD+ <=> trans-Tetradec-2-enoyl-[acp] + NADH + H+ (R04966, EC 1.3.1.9). Catalysed by enoyl-[acyl-carrier protein] reductase I: X781_11320. Alternatively: Tetradecanoyl-[acp] + NADP+ <=> trans-Tetradec-2-enoyl-[acp] + NADPH + H+ (R04967, EC 1.3.1.10). Catalysed by enoyl-[acyl-carrier protein] reductase I: X781_11320.
25) Tetradecanoyl-[acp] + Malonyl-[acyl-carrier protein] <=> 3-Oxohexadecanoyl-[acp]. Tetradecanoyl-[acp] + Malonyl-[acyl-carrier protein] <=> 3-Oxohexadecanoyl-[acp] + CO2 + Acyl-carrier protein (R04968, EC 2.3.1.41). Catalysed by 3-oxoacyl-[acyl-carrier-protein] synthase I: X781_5730.
26) 3-Oxohexadecanoyl-[acp] <=> (3R)-3-Hydroxypalmitoyl-[acyl-carrier protein]. (3R)-3-Hydroxypalmitoyl-[acyl-carrier protein] + NADP+ <=> 3-Oxohexadecanoyl-[acp] + NADPH + H+ (R04543, EC 1.1.1.100). Catalysed by 3-oxoacyl-[acyl-carrier protein] reductase: X781_21070.
27) (3R)-3-Hydroxypalmitoyl-[acyl-carrier protein] <=> trans-Hexadec-2-enoyl-[acp]. (3R)-3-Hydroxypalmitoyl-[acyl-carrier protein] <=> trans-Hexadec-2-enoyl-[acp] + H2O (R04544, EC 4.2.1.59). Catalysed by 3-hydroxyacyl-[acyl-carrier protein] dehydratase / trans-2-decenoyl-[acyl-carrier protein] isomerase: X781_21660; 3-hydroxyacyl-[acyl-carrier-protein] dehydratase: X781_14270.
28) trans-Hexadec-2-enoyl-[acp] <=> Hexadecanoyl-[acp]. Hexadecanoyl-[acp] + NAD+ <=> trans-Hexadec-2-enoyl-[acp] + NADH + H+ (R04969, EC 1.3.1.9). Catalysed by enoyl-[acyl-carrier protein] reductase I: X781_11320. Alternatively: Hexadecanoyl-[acp] + NADP+ <=> trans-Hexadec-2-enoyl-[acp] + NADPH + H+ (R04970, EC 1.3.1.10). Catalysed by enoyl-[acyl-carrier protein] reductase I: X781_11320.

Tetrahydrofolate biosynthesis, GTP => THF (module M00126, complete in this genome):
1) GTP <=> Formamidopyrimidine nucleoside triphosphate. GTP + H2O <=> Formamidopyrimidine nucleoside triphosphate (R00428, EC 3.5.4.16). Catalysed by GTP cyclohydrolase IA: X781_7500.
2) Formamidopyrimidine nucleoside triphosphate <=> 2,5-Diaminopyrimidine nucleoside triphosphate. Formamidopyrimidine nucleoside triphosphate + H2O <=> 2,5-Diaminopyrimidine nucleoside triphosphate + Formate (R05046, EC 3.5.4.16). Catalysed by GTP cyclohydrolase IA: X781_7500.
3) 2,5-Diaminopyrimidine nucleoside triphosphate <=> 2,5-Diamino-6-(5'-triphosphoryl-3',4'-trihydroxy-2'-oxopentyl)-amino-4-oxopyrimidine (R05048, EC 3.5.4.16). Catalysed by GTP cyclohydrolase IA: X781_7500.
4) 2,5-Diamino-6-(5'-triphosphoryl-3',4'-trihydroxy-2'-oxopentyl)-amino-4-oxopyrimidine <=> 7,8-Dihydroneopterin 3'-triphosphate. 7,8-Dihydroneopterin 3'-triphosphate + H2O <=> 2,5-Diamino-6-(5'-triphosphoryl-3',4'-trihydroxy-2'-oxopentyl)-amino-4-oxopyrimidine (R04639, EC 3.5.4.16). Catalysed by GTP cyclohydrolase IA: X781_7500.
5) 7,8-Dihydroneopterin 3'-triphosphate <=> Dihydroneopterin phosphate. 7,8-Dihydroneopterin 3'-triphosphate + H2O <=> Dihydroneopterin phosphate + Diphosphate (R04638, EC 3.6.1.67). Catalysed by dihydroneopterin triphosphate diphosphatase: X781_5520.
6) Dihydroneopterin phosphate <=> 7,8-Dihydroneopterin. Reaction R04621. No gene is listed for this step.
7) 7,8-Dihydroneopterin <=> 6-(Hydroxymethyl)-7,8-dihydropterin. 7,8-Dihydroneopterin <=> Glycolaldehyde + 6-(Hydroxymethyl)-7,8-dihydropterin (R03504, EC 4.1.2.25). Catalysed by 7,8-dihydroneopterin aldolase/epimerase/oxygenase: X781_7570.
8) 6-(Hydroxymethyl)-7,8-dihydropterin <=> 6-Hydroxymethyl-7,8-dihydropterin diphosphate. ATP + 6-(Hydroxymethyl)-7,8-dihydropterin <=> AMP + 6-Hydroxymethyl-7,8-dihydropterin diphosphate (R03503, EC 2.7.6.3). Catalysed by 2-amino-4-hydroxy-6-hydroxymethyldihydropteridine diphosphokinase: X781_17870.
9) From the product of step 7: 6-(Hydroxymethyl)-7,8-dihydropterin <=> Dihydropteroate. 6-(Hydroxymethyl)-7,8-dihydropterin + 4-Aminobenzoate <=> Dihydropteroate + H2O (R03066, EC 2.5.1.15). Catalysed by dihydropteroate synthase: X781_2630.
10) From the product of step 8: 6-Hydroxymethyl-7,8-dihydropterin diphosphate <=> Dihydropteroate. 6-Hydroxymethyl-7,8-dihydropterin diphosphate + 4-Aminobenzoate <=> Diphosphate + Dihydropteroate (R03067, EC 2.5.1.15). Catalysed by dihydropteroate synthase: X781_2630.
11) Dihydropteroate <=> Dihydrofolate. ATP + Dihydropteroate + L-Glutamate <=> ADP + Orthophosphate + Dihydrofolate (R02237, EC 6.3.2.12, 6.3.2.17). Catalysed by dihydrofolate synthase / folylpolyglutamate synthase: X781_11950.
12) Dihydrofolate <=> Tetrahydrofolate. Tetrahydrofolate + NAD+ <=> Dihydrofolate + NADH + H+ (R00936, EC 1.5.1.3). Catalysed by dihydrofolate reductase: X781_14580. Alternatively: Tetrahydrofolate + NADP+ <=> Dihydrofolate + NADPH + H+ (R00939, EC 1.5.1.3). Catalysed by dihydrofolate reductase: X781_14580.

De novo purine biosynthesis, PRPP + glutamine => IMP (module M00048, complete in this genome):
1) 5-Phospho-alpha-D-ribose 1-diphosphate + L-Glutamine <=> 5-Phosphoribosylamine. 5-Phosphoribosylamine + Diphosphate + L-Glutamate <=> L-Glutamine + 5-Phospho-alpha-D-ribose 1-diphosphate + H2O (R01072, EC 2.4.2.14). Catalysed by amidophosphoribosyltransferase: X781_9270.
2) 5-Phosphoribosylamine <=> 5'-Phosphoribosylglycinamide. ATP + 5-Phosphoribosylamine + Glycine <=> ADP + Orthophosphate + 5'-Phosphoribosylglycinamide (R04144, EC 6.3.4.13). Catalysed by phosphoribosylamine---glycine ligase: X781_18170.
3) 5'-Phosphoribosylglycinamide <=> 5'-Phosphoribosyl-N-formylglycinamide. 10-Formyltetrahydrofolate + 5'-Phosphoribosylglycinamide <=> Tetrahydrofolate + 5'-Phosphoribosyl-N-formylglycinamide (R04325, EC 2.1.2.2). Catalysed by phosphoribosylglycinamide formyltransferase 1: X781_17050. Alternatively: Formate + ATP + 5'-Phosphoribosylglycinamide <=> ADP + Orthophosphate + 5'-Phosphoribosyl-N-formylglycinamide (R06974, EC 6.3.1.21). Catalysed by phosphoribosylglycinamide formyltransferase 2: X781_16400.
4) 5'-Phosphoribosyl-N-formylglycinamide <=> 2-(Formamido)-N1-(5'-phosphoribosyl)acetamidine. ATP + 5'-Phosphoribosyl-N-formylglycinamide + L-Glutamine + H2O <=> ADP + Orthophosphate + 2-(Formamido)-N1-(5'-phosphoribosyl)acetamidine + L-Glutamate (R04463, EC 6.3.5.3). Catalysed by phosphoribosylformylglycinamidine synthase: X781_420.
5) 2-(Formamido)-N1-(5'-phosphoribosyl)acetamidine <=> Aminoimidazole ribotide. ATP + 2-(Formamido)-N1-(5'-phosphoribosyl)acetamidine <=> ADP + Orthophosphate + Aminoimidazole ribotide (R04208, EC 6.3.3.1). Catalysed by phosphoribosylformylglycinamidine cyclo-ligase: X781_6430.
6) Aminoimidazole ribotide <=> 5-Carboxyamino-1-(5-phospho-D-ribosyl)imidazole. ATP + Aminoimidazole ribotide + HCO3- <=> ADP + Orthophosphate + 5-Carboxyamino-1-(5-phospho-D-ribosyl)imidazole (R07404, EC 6.3.4.18). Catalysed by 5-(carboxyamino)imidazole ribonucleotide synthase: X781_12730.
7) 5-Carboxyamino-1-(5-phospho-D-ribosyl)imidazole <=> 1-(5-Phospho-D-ribosyl)-5-amino-4-imidazolecarboxylate (R07405, EC 5.4.99.18). Catalysed by 5-(carboxyamino)imidazole ribonucleotide mutase: X781_12710.
8) 1-(5-Phospho-D-ribosyl)-5-amino-4-imidazolecarboxylate <=> 1-(5'-Phosphoribosyl)-5-amino-4-(N-succinocarboxamide)-imidazole. ATP + 1-(5-Phospho-D-ribosyl)-5-amino-4-imidazolecarboxylate + L-Aspartate <=> ADP + Orthophosphate + 1-(5'-Phosphoribosyl)-5-amino-4-(N-succinocarboxamide)-imidazole (R04591, EC 6.3.2.6). Catalysed by phosphoribosylaminoimidazole-succinocarboxamide synthase: X781_2990.
9) 1-(5'-Phosphoribosyl)-5-amino-4-(N-succinocarboxamide)-imidazole <=> 1-(5'-Phosphoribosyl)-5-amino-4-imidazolecarboxamide. 1-(5'-Phosphoribosyl)-5-amino-4-(N-succinocarboxamide)-imidazole <=> Fumarate + 1-(5'-Phosphoribosyl)-5-amino-4-imidazolecarboxamide (R04559, EC 4.3.2.2). Catalysed by adenylosuccinate lyase: X781_10490.
10) 1-(5'-Phosphoribosyl)-5-amino-4-imidazolecarboxamide <=> 1-(5'-Phosphoribosyl)-5-formamido-4-imidazolecarboxamide. 10-Formyltetrahydrofolate + 1-(5'-Phosphoribosyl)-5-amino-4-imidazolecarboxamide <=> Tetrahydrofolate + 1-(5'-Phosphoribosyl)-5-formamido-4-imidazolecarboxamide (R04560, EC 2.1.2.3). Catalysed by phosphoribosylaminoimidazolecarboxamide formyltransferase / IMP cyclohydrolase: X781_8580.
11) 1-(5'-Phosphoribosyl)-5-formamido-4-imidazolecarboxamide <=> IMP. IMP + H2O <=> 1-(5'-Phosphoribosyl)-5-formamido-4-imidazolecarboxamide (R01127, EC 3.5.4.10). Catalysed by phosphoribosylaminoimidazolecarboxamide formyltransferase / IMP cyclohydrolase: X781_8580.

Pentose phosphate pathway (Pentose phosphate cycle) (module M00004, complete in this genome):
1) beta-D-Glucose 6-phosphate <=> D-Glucono-1,5-lactone 6-phosphate. beta-D-Glucose 6-phosphate + NADP+ <=> D-Glucono-1,5-lactone 6-phosphate + NADPH + H+ (R02736, EC 1.1.1.363, 1.1.1.49). Catalysed by glucose-6-phosphate 1-dehydrogenase: X781_3850. Alternatively: beta-D-Glucose 6-phosphate + NAD+ <=> D-Glucono-1,5-lactone 6-phosphate + NADH + H+ (R10907, EC 1.1.1.363). Catalysed by glucose-6-phosphate 1-dehydrogenase: X781_3850.
2) D-Glucono-1,5-lactone 6-phosphate <=> 6-Phospho-D-gluconate. D-Glucono-1,5-lactone 6-phosphate + H2O <=> 6-Phospho-D-gluconate (R02035, EC 3.1.1.31). Catalysed by 6-phosphogluconolactonase: X781_3860.
3) 6-Phospho-D-gluconate <=> D-Ribulose 5-phosphate. 6-Phospho-D-gluconate + NADP+ <=> D-Ribulose 5-phosphate + CO2 + NADPH + H+ (R01528, EC 1.1.1.44). Catalysed by 6-phosphogluconate dehydrogenase: X781_3890. Alternatively: 6-Phospho-D-gluconate + NAD+ <=> D-Ribulose 5-phosphate + CO2 + NADH + H+ (R10221, EC 1.1.1.343). Catalysed by 6-phosphogluconate dehydrogenase: X781_3890.
4) D-Ribulose 5-phosphate <=> D-Xylulose 5-phosphate (R01529, EC 5.1.3.1). Catalysed by ribulose-phosphate 3-epimerase: X781_3270.
5) From the product of step 3: D-Ribulose 5-phosphate <=> D-Ribose 5-phosphate. D-Ribose 5-phosphate <=> D-Ribulose 5-phosphate (R01056, EC 5.3.1.6). Catalysed by ribose 5-phosphate isomerase A: X781_19790.
6) D-Ribose 5-phosphate + D-Xylulose 5-phosphate <=> Sedoheptulose 7-phosphate + D-Glyceraldehyde 3-phosphate. Sedoheptulose 7-phosphate + D-Glyceraldehyde 3-phosphate <=> D-Ribose 5-phosphate + D-Xylulose 5-phosphate (R01641, EC 2.2.1.1). Catalysed by transketolase: X781_15670, X781_1890, X781_1900.
7) Sedoheptulose 7-phosphate + D-Glyceraldehyde 3-phosphate <=> D-Erythrose 4-phosphate + D-Fructose 6-phosphate (R08575, EC 2.2.1.2). Catalysed by transaldolase: X781_19340.
8) D-Erythrose 4-phosphate + D-Xylulose 5-phosphate <=> D-Fructose 6-phosphate + D-Glyceraldehyde 3-phosphate. D-Fructose 6-phosphate + D-Glyceraldehyde 3-phosphate <=> D-Erythrose 4-phosphate + D-Xylulose 5-phosphate (R01067, EC 2.2.1.1). Catalysed by transketolase: X781_15670, X781_1890, X781_1900.
9) D-Fructose 6-phosphate <=> alpha-D-Glucose 6-phosphate. alpha-D-Glucose 6-phosphate <=> D-Fructose 6-phosphate (R13199, EC 5.3.1.9). Catalysed by glucose-6-phosphate isomerase: X781_5850.
10) alpha-D-Glucose 6-phosphate <=> beta-D-Glucose 6-phosphate (R02739, EC 5.1.3.15, 5.3.1.9). Catalysed by glucose-6-phosphate 1-epimerase: X781_3170; glucose-6-phosphate isomerase: X781_5850.

Citrate cycle (TCA cycle, Krebs cycle) (module M00009, complete in this genome):
1) Acetyl-CoA + Oxaloacetate <=> Citrate. Citrate + CoA <=> Acetyl-CoA + H2O + Oxaloacetate (R00351, EC 2.3.3.1). Catalysed by citrate synthase: X781_12110.
2) Citrate <=> Isocitrate. Citrate <=> cis-Aconitate + H2O (R01325, EC 4.2.1.3). Catalysed by aconitate hydratase 2 / 2-methylisocitrate dehydratase: X781_12130. Then: Isocitrate <=> cis-Aconitate + H2O (R01900, EC 4.2.1.3). Catalysed by aconitate hydratase 2 / 2-methylisocitrate dehydratase: X781_12130. Alternatively: Citrate <=> Isocitrate (R01324, EC 4.2.1.3). Catalysed by aconitate hydratase 2 / 2-methylisocitrate dehydratase: X781_12130.
3) Isocitrate <=> 2-Oxoglutarate. Isocitrate + NADP+ <=> Oxalosuccinate + NADPH + H+ (R01899, EC 1.1.1.42). Catalysed by isocitrate dehydrogenase: X781_12120. Then: Oxalosuccinate <=> 2-Oxoglutarate + CO2 (R00268, EC 1.1.1.42). Catalysed by isocitrate dehydrogenase: X781_12120. Alternatively: Isocitrate + NADP+ <=> 2-Oxoglutarate + CO2 + NADPH + H+ (R00267, EC 1.1.1.42). Catalysed by isocitrate dehydrogenase: X781_12120.
4) 2-Oxoglutarate + Enzyme N6-(lipoyl)lysine => [Dihydrolipoyllysine-residue succinyltransferase] S-succinyldihydrolipoyllysine. 2-Oxoglutarate + Thiamin diphosphate <=> 3-Carboxy-1-hydroxypropyl-ThPP + CO2 (R00621, EC 1.2.4.2). Catalysed by 2-oxoglutarate dehydrogenase E1 component: X781_10630. Then: 3-Carboxy-1-hydroxypropyl-ThPP + Enzyme N6-(lipoyl)lysine <=> [Dihydrolipoyllysine-residue succinyltransferase] S-succinyldihydrolipoyllysine + Thiamin diphosphate (R03316, EC 1.2.4.2). Catalysed by 2-oxoglutarate dehydrogenase E1 component: X781_10630. Alternatively: 2-Oxoglutarate + Enzyme N6-(lipoyl)lysine <=> [Dihydrolipoyllysine-residue succinyltransferase] S-succinyldihydrolipoyllysine + CO2 (R01700, EC 1.2.4.2). Catalysed by 2-oxoglutarate dehydrogenase E1 component: X781_10630.
5) [Dihydrolipoyllysine-residue succinyltransferase] S-succinyldihydrolipoyllysine => Succinyl-CoA + Enzyme N6-(dihydrolipoyl)lysine. Succinyl-CoA + Enzyme N6-(dihydrolipoyl)lysine <=> CoA + [Dihydrolipoyllysine-residue succinyltransferase] S-succinyldihydrolipoyllysine (R02570, EC 2.3.1.61). Catalysed by 2-oxoglutarate dehydrogenase E2 component (dihydrolipoamide succinyltransferase): X781_10620.
6) Enzyme N6-(dihydrolipoyl)lysine <=> Enzyme N6-(lipoyl)lysine. Enzyme N6-(dihydrolipoyl)lysine + NAD+ <=> Enzyme N6-(lipoyl)lysine + NADH + H+ (R07618, EC 1.8.1.4). Catalysed by dihydrolipoyl dehydrogenase: X781_13870.
7) Succinyl-CoA <=> Succinate. ATP + Succinate + CoA <=> ADP + Orthophosphate + Succinyl-CoA (R00405, EC 6.2.1.5). Catalysed by succinyl-CoA synthetase alpha subunit: X781_10600; succinyl-CoA synthetase beta subunit: X781_10610.
8) Succinate <=> Fumarate. Quinone + Succinate <=> Hydroquinone + Fumarate (R02164, EC 1.3.5.1). Catalysed by succinate dehydrogenase flavoprotein subunit: X781_22820; succinate dehydrogenase iron-sulfur subunit: X781_22810; succinate dehydrogenase subunit C: X781_22800; succinate dehydrogenase subunit D: X781_22790.
9) Fumarate <=> (S)-Malate. (S)-Malate <=> Fumarate + H2O (R01082, EC 4.2.1.2). Catalysed by fumarate hydratase, class II: X781_22710.
10) (S)-Malate <=> Oxaloacetate. (S)-Malate + NAD+ <=> Oxaloacetate + NADH + H+ (R00342, EC 1.1.1.37). Catalysed by malate dehydrogenase: X781_18320.

Valine/isoleucine biosynthesis, pyruvate => valine / 2-oxobutanoate => isoleucine (module M00019, complete in this genome):
1) Pyruvate <=> (S)-2-Acetolactate. (S)-2-Acetolactate + CO2 <=> 2 Pyruvate (R00226, EC 2.2.1.6). Catalysed by acetolactate synthase I/II/III large subunit: X781_12250, X781_4940; acetolactate synthase I/III small subunit: X781_12260; acetolactate synthase II small subunit: X781_4930.
2) (S)-2-Acetolactate <=> 3-Hydroxy-3-methyl-2-oxobutanoic acid (R05071, EC 1.1.1.86). Catalysed by ketol-acid reductoisomerase: X781_2980.
3) 3-Hydroxy-3-methyl-2-oxobutanoic acid => (R)-2,3-Dihydroxy-3-methylbutanoate. (R)-2,3-Dihydroxy-3-methylbutanoate + NADP+ <=> 3-Hydroxy-3-methyl-2-oxobutanoic acid + NADPH + H+ (R04440, EC 1.1.1.86). Catalysed by ketol-acid reductoisomerase: X781_2980.
  Alternative to steps 2-3: (S)-2-Acetolactate => (R)-2,3-Dihydroxy-3-methylbutanoate. (R)-2,3-Dihydroxy-3-methylbutanoate + NADP+ <=> (S)-2-Acetolactate + NADPH + H+ (R04439, EC 1.1.1.86). Catalysed by ketol-acid reductoisomerase: X781_2980.
4) (R)-2,3-Dihydroxy-3-methylbutanoate <=> 3-Methyl-2-oxobutanoic acid. (R)-2,3-Dihydroxy-3-methylbutanoate <=> 3-Methyl-2-oxobutanoic acid + H2O (R04441, EC 4.2.1.9). Catalysed by dihydroxy-acid dehydratase: X781_7640.
5) 3-Methyl-2-oxobutanoic acid <=> L-Valine. L-Valine + 2-Oxoglutarate <=> 3-Methyl-2-oxobutanoic acid + L-Glutamate (R01214, EC 2.6.1.42). Catalysed by branched-chain amino acid aminotransferase: X781_5750.
6) New starting compound: 2-Oxobutanoate <=> (S)-2-Aceto-2-hydroxybutanoate. Pyruvate + 2-Oxobutanoate <=> (S)-2-Aceto-2-hydroxybutanoate + CO2 (R08648, EC 2.2.1.6). Catalysed by acetolactate synthase I/II/III large subunit: X781_12250, X781_4940; acetolactate synthase I/III small subunit: X781_12260; acetolactate synthase II small subunit: X781_4930.
7) (S)-2-Aceto-2-hydroxybutanoate <=> (R)-3-Hydroxy-3-methyl-2-oxopentanoate (R05069, EC 1.1.1.86). Catalysed by ketol-acid reductoisomerase: X781_2980.
8) (R)-3-Hydroxy-3-methyl-2-oxopentanoate => (R)-2,3-Dihydroxy-3-methylpentanoate. (R)-2,3-Dihydroxy-3-methylpentanoate + NADP+ <=> (R)-3-Hydroxy-3-methyl-2-oxopentanoate + NADPH + H+ (R05068, EC 1.1.1.86). Catalysed by ketol-acid reductoisomerase: X781_2980.
9) (R)-2,3-Dihydroxy-3-methylpentanoate <=> (S)-3-Methyl-2-oxopentanoic acid. (R)-2,3-Dihydroxy-3-methylpentanoate <=> (S)-3-Methyl-2-oxopentanoic acid + H2O (R05070, EC 4.2.1.9). Catalysed by dihydroxy-acid dehydratase: X781_7640.
10) (S)-3-Methyl-2-oxopentanoic acid <=> L-Isoleucine. L-Isoleucine + 2-Oxoglutarate <=> (S)-3-Methyl-2-oxopentanoic acid + L-Glutamate (R02199, EC 2.6.1.42). Catalysed by branched-chain amino acid aminotransferase: X781_5750.

Histidine biosynthesis, PRPP => histidine (module M00026, complete in this genome):
1) 5-Phospho-alpha-D-ribose 1-diphosphate <=> 1-(5-Phospho-D-ribosyl)-ATP. 1-(5-Phospho-D-ribosyl)-ATP + Diphosphate <=> ATP + 5-Phospho-alpha-D-ribose 1-diphosphate (R01071, EC 2.4.2.17). Catalysed by ATP phosphoribosyltransferase: X781_3010.
2) 1-(5-Phospho-D-ribosyl)-ATP <=> Phosphoribosyl-AMP. 1-(5-Phospho-D-ribosyl)-ATP + H2O <=> Phosphoribosyl-AMP + Diphosphate (R04035, EC 3.6.1.31). Catalysed by phosphoribosyl-AMP cyclohydrolase / phosphoribosyl-ATP pyrophosphohydrolase: X781_3800.
3) Phosphoribosyl-AMP <=> 5-(5-Phospho-D-ribosylaminoformimino)-1-(5-phosphoribosyl)-imidazole-4-carboxamide. Phosphoribosyl-AMP + H2O <=> 5-(5-Phospho-D-ribosylaminoformimino)-1-(5-phosphoribosyl)-imidazole-4-carboxamide (R04037, EC 3.5.4.19). Catalysed by phosphoribosyl-AMP cyclohydrolase / phosphoribosyl-ATP pyrophosphohydrolase: X781_3800.
4) 5-(5-Phospho-D-ribosylaminoformimino)-1-(5-phosphoribosyl)-imidazole-4-carboxamide <=> N-(5'-Phospho-D-1'-ribulosylformimino)-5-amino-1-(5''-phospho-D-ribosyl)-4-imidazolecarboxamide (R04640, EC 5.3.1.16). Catalysed by phosphoribosylformimino-5-aminoimidazole carboxamide ribotide isomerase: X781_3770.
5) N-(5'-Phospho-D-1'-ribulosylformimino)-5-amino-1-(5''-phospho-D-ribosyl)-4-imidazolecarboxamide <=> D-erythro-1-(Imidazol-4-yl)glycerol 3-phosphate. N-(5'-Phospho-D-1'-ribulosylformimino)-5-amino-1-(5''-phospho-D-ribosyl)-4-imidazolecarboxamide + L-Glutamine <=> D-erythro-1-(Imidazol-4-yl)glycerol 3-phosphate + 1-(5'-Phosphoribosyl)-5-amino-4-imidazolecarboxamide + L-Glutamate (R04558, EC 4.3.2.10). Catalysed by imidazole glycerol-phosphate synthase subunit HisF: X781_3780; imidazole glycerol-phosphate synthase subunit HisH: X781_3760.
6) D-erythro-1-(Imidazol-4-yl)glycerol 3-phosphate <=> 3-(Imidazol-4-yl)-2-oxopropyl phosphate. D-erythro-1-(Imidazol-4-yl)glycerol 3-phosphate <=> 3-(Imidazol-4-yl)-2-oxopropyl phosphate + H2O (R03457, EC 4.2.1.19). Catalysed by imidazoleglycerol-phosphate dehydratase / histidinol-phosphatase: X781_3740.
7) 3-(Imidazol-4-yl)-2-oxopropyl phosphate <=> L-Histidinol phosphate. L-Histidinol phosphate + 2-Oxoglutarate <=> 3-(Imidazol-4-yl)-2-oxopropyl phosphate + L-Glutamate (R03243, EC 2.6.1.9). Catalysed by histidinol-phosphate aminotransferase: X781_13470, X781_3720.
8) L-Histidinol phosphate <=> L-Histidinol. L-Histidinol phosphate + H2O <=> L-Histidinol + Orthophosphate (R03013, EC 3.1.3.15). Catalysed by imidazoleglycerol-phosphate dehydratase / histidinol-phosphatase: X781_3740.
9) L-Histidinol <=> L-Histidinal. L-Histidinol + NAD+ <=> L-Histidinal + NADH + H+ (R03012, EC 1.1.1.23). Catalysed by histidinol dehydrogenase: X781_3020.
10) L-Histidinal <=> L-Histidine. L-Histidinal + H2O + NAD+ <=> L-Histidine + NADH + H+ (R01163, EC 1.1.1.23). Catalysed by histidinol dehydrogenase: X781_3020.

KDO2-lipid A biosynthesis, Raetz pathway, LpxL-LpxM type (module M00060, complete in this genome):
1) UDP-N-acetyl-alpha-D-glucosamine <=> UDP-3-O-(3-hydroxytetradecanoyl)-N-acetylglucosamine. (3R)-3-Hydroxytetradecanoyl-[acyl-carrier protein] + UDP-N-acetyl-alpha-D-glucosamine <=> Acyl-carrier protein + UDP-3-O-(3-hydroxytetradecanoyl)-N-acetylglucosamine (R04567, EC 2.3.1.129). Catalysed by UDP-N-acetylglucosamine acyltransferase: X781_14280.
2) UDP-3-O-(3-hydroxytetradecanoyl)-N-acetylglucosamine <=> UDP-3-O-(3-hydroxytetradecanoyl)-D-glucosamine. UDP-3-O-(3-hydroxytetradecanoyl)-N-acetylglucosamine + H2O <=> UDP-3-O-(3-hydroxytetradecanoyl)-D-glucosamine + Acetate (R04587, EC 3.5.1.108). Catalysed by UDP-3-O-[3-hydroxymyristoyl] N-acetylglucosamine deacetylase: X781_4240.
3) UDP-3-O-(3-hydroxytetradecanoyl)-D-glucosamine <=> UDP-2,3-bis(3-hydroxytetradecanoyl)glucosamine. UDP-3-O-(3-hydroxytetradecanoyl)-D-glucosamine + (3R)-3-Hydroxytetradecanoyl-[acyl-carrier protein] <=> UDP-2,3-bis(3-hydroxytetradecanoyl)glucosamine + Acyl-carrier protein (R04550, EC 2.3.1.191). Catalysed by UDP-3-O-[3-hydroxymyristoyl] glucosamine N-acyltransferase: X781_14260.
4) UDP-2,3-bis(3-hydroxytetradecanoyl)glucosamine <=> Lipid X. UDP-2,3-bis(3-hydroxytetradecanoyl)glucosamine + H2O <=> UMP + Lipid X (R04549, EC 3.6.1.54). Catalysed by UDP-2,3-diacylglucosamine hydrolase: X781_2240.
5) UDP-2,3-bis(3-hydroxytetradecanoyl)glucosamine + Lipid X <=> Lipid A disaccharide. UDP-2,3-bis(3-hydroxytetradecanoyl)glucosamine + Lipid X <=> UDP + Lipid A disaccharide (R04606, EC 2.4.1.182). Catalysed by lipid-A-disaccharide synthase: X781_19310.
6) Lipid A disaccharide <=> 2,3,2'3'-Tetrakis(3-hydroxytetradecanoyl)-D-glucosaminyl-1,6-beta-D-glucosamine 1,4'-bisphosphate. ATP + Lipid A disaccharide <=> ADP + 2,3,2'3'-Tetrakis(3-hydroxytetradecanoyl)-D-glucosaminyl-1,6-beta-D-glucosamine 1,4'-bisphosphate (R04657, EC 2.7.1.130). Catalysed by tetraacyldisaccharide 4'-kinase: X781_17370.
